2775506928_genes (wtscott31/megasphaera-mjr8396c-gem): glycine betaine degradation III
Organism: Megasphaera sp. MJR8396C
6 reactions and 1 gene.

1. 2-iminopropanoate deaminase, EC 3.5.99.10
   H2O + 2-iminiopropanoate => Pyruvate + NH3  (cytosol)

2. L-serine ammonia-lyase, EC 4.3.1.19
   L-Serine => Pyruvate + NH3  (cytosol)
   Genes: 2776383357

3. L-Serine hydro-lyase (deaminating), EC 4.3.1.17
   L-Serine <=> H2O + Dehydroalanine  (cytosol)
   Genes: 2776383357

4. 2-Aminoacrylate aminohydrolase, EC 4.3.1.17
   H2O + Dehydroalanine => Pyruvate + NH3  (cytosol)
   Genes: 2776383357

5. 5,10-Methylenetetrahydrofolate:glycine hydroxymethyltransferase, EC 2.1.2.1
   H2O + Glycine + 5-10-Methylenetetrahydrofolate <=> L-Serine + Tetrahydrofolate  (cytosol)

6. 5,10-methylenetetrahydromethanopterin:glycine hydroxymethyltransferase, EC 2.1.2.1
   L-Serine + H4MPT => H2O + Glycine + 5,10-Methylenetetrahydromethanopterin  (cytosol) Closed in the default model.